L-lysine biosynthesis I in an organism or community that the file does not name
Subsystem of C_beijerinckii_791 (DriesClose/Validation-PaRMMoSaHN), a genome-scale metabolic model of an organism or community that the file does not name. It holds 8 reactions and 13 genes.

reaction | equation | compartment | EC | gene rule | PMID
ATP:L-aspartate 4-phosphotransferase | ATP + L-Aspartate ⇌ ADP + 4-Phospho-L-aspartate | cytosol | 2.7.2.4 | HFBJIN_06800 | -
L-Aspartate-4-semialdehyde:NADP+ oxidoreductase (phosphorylating) | Phosphate + NADP + L-Aspartate4-semialdehyde ⇌ H+ + NADPH + 4-Phospho-L-aspartate | cytosol | 1.2.1.11 | HFBJIN_02905 or HFBJIN_09285 | -
L-Aspartate-4-semialdehyde hydro-lyase (adding pyruvate and cyclizing) | Pyruvate + L-Aspartate4-semialdehyde → H2O + H+ + (2S,4S)-4-Hydroxy-2,3,4,5-tetrahydrodipicolinate | cytosol | 4.3.3.7, 4.2.1.52 | HFBJIN_09280 or HFBJIN_24345 or HFBJIN_26000 | -
2,3,4,5-Tetrahydrodipicolinate:NAD+ oxidoreductase | H+ + NADH + (2S,4S)-4-Hydroxy-2,3,4,5-tetrahydrodipicolinate → H2O + NAD + tetrahydrodipicolinate | cytosol | 1.17.1.8, 1.3.1.26 | HFBJIN_09275 or HFBJIN_15265 | -
2,3,4,5-Tetrahydrodipicolinate:NADP+ oxidoreductase | H+ + NADPH + (2S,4S)-4-Hydroxy-2,3,4,5-tetrahydrodipicolinate → H2O + NADP + tetrahydrodipicolinate | cytosol | 1.17.1.8, 1.3.1.26 | HFBJIN_09275 or HFBJIN_15265 | -
LL-2,6-Diaminoheptanedioate 2-epimerase | LL-2,6-Diaminopimelate ⇌ meso-2,6-Diaminopimelate | cytosol | 5.1.1.7 | HFBJIN_08650 | -
meso-2,6-diaminoheptanedioate carboxy-lyase (L-lysine-forming) | H+ + meso-2,6-Diaminopimelate → CO2 + L-Lysine | cytosol | 4.1.1.20 | HFBJIN_24400 | -
N-Succinyl-L-2,6-diaminoheptanedioate:2-oxoglutarate amino-transferase | 2-Oxoglutarate + N-Succinyl-L-2,6-diaminopimelate ⇌ L-Glutamate + N-Succinyl-L-2-amino-6-oxopimelate | cytosol | 2.6.1.17 | HFBJIN_22345 or HFBJIN_22985 or HFBJIN_25260 | -